1075106.4 (emmamglass/ProbioticsAndWomensHealth): Chlorocyclohexane and chlorobenzene degradation
Organism: Bifidobacterium animalis subsp. lactis BLC1
6 reactions and 4 genes.
The model file names no subsystems; reactions are grouped by the subsystem or pathway that their identifiers have in BiGG, VMH, KEGG or MetaCyc, so a group may be only a fragment of its pathway.
The model names genes by KEGG entries, such as bla:BLA_0456. These are probably homologs, not this organism's own genes.

1. Chloroacetic acid halidohydrolase, EC 3.8.1.2, 3.8.1.3
   Chloroacetic acid + H2O ⇌ Cl- + Glycolate + H+  (cytosol)
   Genes: bla:BLA_0456 or bla:BLA_0092 or bla:BLA_1384

2. 4-carboxymethylenebut-2-en-4-olide lactonohydrolase, EC 3.1.1.45
   trans-4-Carboxymethylenebut-2-en-4-olide + H2O ⇌ Maleylacetate + H+  (cytosol)
   Genes: lgl:AO203_08880

3. 4-Carboxymethylenebut-2-en-4-olide lactonohydrolase, EC 3.1.1.45
   4-Carboxymethylenebut-2-en-4-olide + H2O ⇌ H+ + Maleylacetate  (cytosol)
   Genes: lgl:AO203_08880

4. 4-carboxymethylenebut-2-en-4-olide lactonohydrolase, EC 3.1.1.45
   2,5-Dichloro-carboxymethylenebut-2-en-4-olide + H2O → 2,5-Dichloro-4-oxohex-2-enedioate + H+  (cytosol)
   Genes: lgl:AO203_08880

5. 2,3,5-trichlorodienelactone lactonohydrolase, EC 3.1.1.45
   2,3,5-Trichlorodienelactone + H2O → 2,3,5-Trichloromaleylacetate + H+  (cytosol)
   Genes: lgl:AO203_08880

6. Protoanemonin lactonohydrolase, EC 3.1.1.45
   Protoanemonin + H2O ⇌ cis-Acetylacrylate + H+  (cytosol)
   Genes: lgl:AO203_08880